Path2Models BMID000000142193: Biosynthesis of unsaturated fatty acids
Organism: Streptococcus pneumoniae SPN994039
5 reactions and 5 genes.
The model assigns no subsystems; reactions are grouped by the KEGG pathway of their KEGG reaction, so a group may be only a fragment of its pathway. Arrows are two-way because the pipeline did not curate directions.

reaction | equation | compartment | EC | gene rule | PMID
MNXR148_i: R07764 | H2O + (2E)-Octadecenoyl-[acp] ⇌ 3-Hydroxyoctadecanoyl-[acp] | intracellular | 4.2.1.134 | SPN994039_04050 | -
MNXR192_i: R07763 | H(+) + 3-Oxostearoyl-[acp] + NADPH ⇌ 3-Hydroxyoctadecanoyl-[acp] + NADP(+) | intracellular | 1.1.1.100 | SPN994039_04020 or SPN994039_07090 | -
MNXR60504_i: R07759 | H(+) + 3-oxooctadecanoyl-CoA(4-) + NADPH ⇌ 3-hydroxyoctadecanoyl-CoA(4-) + NADP(+) | intracellular | 1.1.1.-, 1.1.1.211, 1.1.1.330 | SPN994039_04020 or SPN994039_07090 | -
MNXR36453_i: R07762 | CO(2) + 3-Oxostearoyl-[acp] + holo-[acyl-carrier protein] ⇌ carboxyacetyl-[acyl-carrier protein] + palmitoyl-[acyl-carrier protein] | intracellular | 2.3.1.179, 2.3.1.199, 2.3.1.41 | SPN994039_04030 | -
MNXR1839_i: R07765 | H(+) + NADH(2-) + (2E)-Octadecenoyl-[acp] ⇌ Octadecanoyl-[acyl-carrier protein] + NAD(+) | intracellular | 1.3.1.93 | SPN994039_04000 | -

Genes: SPN994039_04050, SPN994039_04030, SPN994039_04020, SPN994039_07090, SPN994039_04000